A KEGG organism pathway
Organism: Enterobacter cloacae ECNIH2 (Prokaryotes > Bacteria > Enterobacteria > Enterobacter)
Derived from the reference map by orthology, which does not show that the pathway is active here.

Genes:
- fliE (ECNIH2_14620): flagellar hook-basal body protein FliE [K02408]
- ECNIH2_14625: flagellar M-ring protein FliF [K02409]
- fliG (ECNIH2_14630): flagellar motor switch protein G [K02410]
- fliH (ECNIH2_14635): flagellar assembly protein H [K02411]
- fliI (ECNIH2_14640): ATP synthase [K02412; EC 7.4.2.8]
- fliJ (ECNIH2_14645): flagellar biosynthesis chaperone [K02413]
- ECNIH2_14650: flagellar hook-length control protein [K02414]
- fliL (ECNIH2_14655): flagellar basal body-associated protein FliL [K02415]
- fliM (ECNIH2_14660): flagellar motor switch protein FliM [K02416]
- fliN (ECNIH2_14665): flagellar motor switch protein FliN [K02417]
- ECNIH2_14670: flagellar biosynthesis protein FliO [K02418]
- fliP (ECNIH2_14675): flagellar biosynthesis protein flip [K02419]
- fliQ (ECNIH2_14680): flagellar biosynthesis protein FliQ [K02420]
- fliR (ECNIH2_14685): flagellar biosynthesis protein FliR [K02421]
- ECNIH2_13555: flagellar protein flhE [K03516]
- ECNIH2_13560: flagellar biosynthesis protein FlhA [K02400]
- flhB (ECNIH2_13565): flagellar biosynthesis protein FlhB [K02401]
- flgA (ECNIH2_09085): flagellar basal body P-ring biosynthesis protein FlgA [K02386]
- ECNIH2_09090: flagellar biosynthesis protein FlgB [K02387]
- flgC (ECNIH2_09095): flagellar basal body rod protein FlgC [K02388]
- flgD (ECNIH2_09100): flagellar basal body rod modification protein [K02389]
- flgE (ECNIH2_09105): flagellar hook protein FlgE [K02390]
- flgF (ECNIH2_09110): flagellar basal body rod protein FlgF [K02391]
- flgG (ECNIH2_09115): flagellar basal body rod protein FlgG [K02392]
- flgH (ECNIH2_09120): flagellar basal body L-ring protein [K02393]
- flgI (ECNIH2_09125): flagellar basal body P-ring biosynthesis protein FlgA [K02394]
- flgJ (ECNIH2_09130): flagellar rod assembly protein FlgJ [K02395]
- flgK (ECNIH2_09135): flagellar hook protein FlgK [K02396]
- flgL (ECNIH2_09140): flagellar hook protein FlgL [K02397]
- ECNIH2_14160: flagellin [K02406]
- fliD (ECNIH2_14170): flagellar capping protein [K02407]
- fliS (ECNIH2_14175): flagellar protein FliS [K02422]
- ECNIH2_14180: flagellar biosynthesis protein FliT [K02423]
- ECNIH2_13645: flagellar motor protein MotA [K02556]
- motB (ECNIH2_13640): flagellar motor protein MotB [K02557]
- ECNIH2_09080: Negative regulator of flagellin synthesis [K02398]
- ECNIH2_09075: flagellar biosynthesis protein FlgN [K02399]
- ECNIH2_14145: cystine transporter subunit [K02424]
- ECNIH2_14150: flagella biosynthesis protein FliZ [K02425]
- ECNIH2_19970: RNA polymerase sigma factor RpoD [K03086]
- ECNIH2_13655: transcriptional regulator [K02403]
- ECNIH2_13650: transcriptional regulator [K02402]
- ECNIH2_20810: RNA polymerase factor sigma-54 [K03092]
- fliA (ECNIH2_14155): flagellar biosynthesis sigma factor [K02405]

The pathway described above: Flagellar assembly - Enterobacter cloacae ECNIH2
KEGG pathway ecle02040
Class: Cellular Processes > Cell motility

Related pathways:
- Bacterial chemotaxis; Bacterial secretion system
